Pentose phosphate pathway in Lactobacillus acidophilus
Subsystem of Lactobacillus acidophilus strain L-55 (Tjmoutinho/Lactobacillus), a genome-scale metabolic model of Lactobacillus acidophilus. It holds 16 reactions and 17 genes.
The model file names no subsystems; reactions are grouped by the subsystem or pathway that their identifiers have in BiGG, VMH, KEGG or MetaCyc, so a group may be only a fragment of its pathway.

1. beta-D-Glucose:NAD+ 1-oxoreductase (rxn01108_c), EC 1.1.1.118, 1.1.1.47
   NAD + beta-D-Glucose <=> NADH + H+ + Gluconolactone  (cytosol)
   Genes: 1579__SBML_DOT8SBML_DOT__peg_._669 or 1579__SBML_DOT8SBML_DOT__peg_._669

2. beta-D-Glucose:NADP+ 1-oxoreductase (rxn01109_c), EC 1.1.1.119, 1.1.1.47
   NADP + beta-D-Glucose <=> NADPH + H+ + Gluconolactone  (cytosol)
   Genes: 1579__SBML_DOT8SBML_DOT__peg_._669 or 1579__SBML_DOT8SBML_DOT__peg_._669

3. ATP:D-ribose 5-phosphotransferase (rxn00772_c), EC 2.7.1.15
   ATP + D-Ribose <=> ADP + H+ + ribose-5-phosphate  (cytosol)
   Genes: 1579__SBML_DOT8SBML_DOT__peg_._132 or 1579__SBML_DOT8SBML_DOT__peg_._1934

4. ATP:D-ribose-5-phosphate diphosphotransferase (rxn00770_c), EC 2.7.6.1
   ATP + ribose-5-phosphate <=> AMP + H+ + PRPP  (cytosol)
   Genes: 1579__SBML_DOT8SBML_DOT__peg_._1140 or 1579__SBML_DOT8SBML_DOT__peg_._1180

5. Sedoheptulose-7-phosphate:D-glyceraldehyde-3-phosphate glycolaldehyde transferase (rxn01200_c), EC 2.2.1.1
   Glyceraldehyde3-phosphate + Sedoheptulose7-phosphate <=> ribose-5-phosphate + D-Xylulose5-phosphate  (cytosol)
   Genes: 1579__SBML_DOT8SBML_DOT__peg_._1069 or 1579__SBML_DOT8SBML_DOT__peg_._1070

6. D-Ribose 1,5-phosphomutase (rxn00778_c), EC 5.4.2.2, 5.4.2.7
   Ribose 1-phosphate <=> ribose-5-phosphate  (cytosol)
   Genes: 1579__SBML_DOT8SBML_DOT__peg_._1657

7. D-Ribulose-5-phosphate 3-epimerase (rxn01116_c), EC 5.1.3.1
   D-Ribulose5-phosphate <=> D-Xylulose5-phosphate  (cytosol)
   Genes: 1579__SBML_DOT8SBML_DOT__peg_._1408

8. D-Xylulose 5-phosphate D-glyceraldehyde-3-phosphate-lyase (adding phosphate; acetyl-phosphate-forming) (rxn01187_c), EC 4.1.2.22, 4.1.2.9
   Phosphate + D-Xylulose5-phosphate => H2O + Glyceraldehyde3-phosphate + Acetylphosphate  (cytosol)
   Genes: 1579__SBML_DOT8SBML_DOT__peg_._145

9. 2-deoxy-D-ribose-5-phosphate acetaldehyde-lyase (D-glyceraldehyde-3-phosphate-forming) (rxn00784_c), EC 4.1.2.4
   deoxyribose-5-phosphate <=> Acetaldehyde + Glyceraldehyde3-phosphate  (cytosol)
   Genes: 1579__SBML_DOT8SBML_DOT__peg_._1765

10. ATP:2-dehydro-3-deoxy-D-gluconate 6-phosphotransferase (rxn01123_c), EC 2.7.1.178, 2.7.1.45
   ATP + 2-keto-3-deoxygluconate <=> ADP + H+ + 2-Keto-3-deoxy-6-phosphogluconate  (cytosol)
   Genes: 1579__SBML_DOT8SBML_DOT__peg_._1668

11. ATP:(R)-glycerate 2-phosphotransferase (rxn08647_c), EC 2.7.1.-, 2.7.1.165, 2.7.1.31
   ATP + Glycerate <=> ADP + H+ + 2-Phospho-D-glycerate  (cytosol)
   Genes: 1579__SBML_DOT8SBML_DOT__peg_._546

12. Deoxyribokinase (rxn01987_c), EC 2.7.1.15
   ADP + H+ + deoxyribose-5-phosphate <=> ATP + Thyminose  (cytosol)
   Genes: 1579__SBML_DOT8SBML_DOT__peg_._132 or 1579__SBML_DOT8SBML_DOT__peg_._1934

13. ATP:D-Gluconate 6-phosphotransferase (rxn01275_c), EC 2.7.1.12
   ATP + GLCN <=> ADP + H+ + 6-Phospho-D-gluconate  (cytosol)
   Genes: 1579__SBML_DOT8SBML_DOT__peg_._884 or 1579__SBML_DOT8SBML_DOT__peg_._884

14. 6-Phospho-D-gluconate:NADP+ 2-oxidoreductase (decarboxylating) (rxn01115_c), EC 1.1.1.351, 1.1.1.44
   NADP + 6-Phospho-D-gluconate => NADPH + CO2 + D-Ribulose5-phosphate  (cytosol)
   Genes: 1579__SBML_DOT8SBML_DOT__peg_._1848

15. beta-D-Glucose-6-phosphate:NADP+ 1-oxoreductase (rxn01975_c), EC 1.1.1.49
   NADP + beta-D-Glucose 6-phosphate <=> NADPH + H+ + 6-phospho-D-glucono-1-5-lactone  (cytosol)
   Genes: 1579__SBML_DOT8SBML_DOT__peg_._1744

16. 6-Phospho-D-glucono-1,5-lactone lactonohydrolase (rxn01476_c), EC 3.1.1.31
   H2O + 6-phospho-D-glucono-1-5-lactone => H+ + 6-Phospho-D-gluconate  (cytosol)
   Genes: 1579__SBML_DOT8SBML_DOT__peg_._197

Genes: 1579__SBML_DOT8SBML_DOT__peg_._669, 1579__SBML_DOT8SBML_DOT__peg_._132, 1579__SBML_DOT8SBML_DOT__peg_._1934, 1579__SBML_DOT8SBML_DOT__peg_._1668, 1579__SBML_DOT8SBML_DOT__peg_._1408, 1579__SBML_DOT8SBML_DOT__peg_._546, 1579__SBML_DOT8SBML_DOT__peg_._197, 1579__SBML_DOT8SBML_DOT__peg_._1765, 1579__SBML_DOT8SBML_DOT__peg_._1140, 1579__SBML_DOT8SBML_DOT__peg_._1180, 1579__SBML_DOT8SBML_DOT__peg_._1848, 1579__SBML_DOT8SBML_DOT__peg_._145, 1579__SBML_DOT8SBML_DOT__peg_._1069, 1579__SBML_DOT8SBML_DOT__peg_._1070, 1579__SBML_DOT8SBML_DOT__peg_._884, 1579__SBML_DOT8SBML_DOT__peg_._1744, 1579__SBML_DOT8SBML_DOT__peg_._1657